pyrimidine conversions in Pseudomonas putida
Subsystem of Pseudomonas_putida_GB-1_SEED_model (yw595/SEED), a genome-scale metabolic model of Pseudomonas putida. It holds 24 reactions and 16 genes.

1. ATP:CMP phosphotransferase, EC 2.7.4.14, 2.7.4.25
   ATP + CMP <-> ADP + CDP  (cytosol)
   Genes: peg.1353

2. ATP:nucleoside-diphosphate phosphatransferase, EC 2.7.4.6
   ATP + CDP <-> ADP + CTP  (cytosol)
   Genes: peg.886

3. UTP:ammonia ligase(ADP-forming), EC 6.3.4.2
   ATP + NH3 + UTP <-> ADP + Phosphate + CTP + 2 H+  (cytosol)
   Genes: peg.1156

4. CTP aminohydrolase, EC 3.5.4.13
   H2O + CTP + H+ -> NH3 + UTP  (cytosol)
   Genes: peg.4284

5. ATP:nucleoside-diphosphate phosphatransferase, EC 2.7.4.6
   ATP + UDP <-> ADP + UTP  (cytosol)
   Genes: peg.886

6. UTP:ammonia ligase(ADP-forming), EC 6.3.4.2
   H2O + ATP + L-Glutamine + UTP -> ADP + Phosphate + L-Glutamate + CTP + 2 H+  (cytosol)
   Genes: peg.1156

7. ATP:nucleoside-diphosphate phosphatransferase, EC 2.7.4.6
   ATP + IDP <-> ADP + ITP  (cytosol)
   Genes: peg.886

8. 5-Methylcytosine aminohydrolase, EC 3.5.4.1
   H2O + H+ + 5-Methylcytosine -> NH3 + Thymine  (cytosol)
   Genes: (peg.2634) or (peg.3565)

9. Thymidine:orthophosphate deoxyribosyltransferase, EC 2.4.2.2, 2.4.2.4
   Phosphate + H+ + Thymidine <-> Thymine + deoxyribose-1-phosphate  (cytosol)
   Genes: peg.816

10. deoxyuridine:orthophosphate 2-deoxy-D-ribosyltransferase, EC 2.4.2.1
   Phosphate + H+ + Deoxyuridine <-> Uracil + deoxyribose-1-phosphate  (cytosol)
   Genes: peg.5177

11. UMP:pyrophosphate phosphoribosyltransferase, EC 2.4.2.9
   Uracil + PRPP -> PPi + UMP  (cytosol)
   Genes: (peg.5015) or (peg.781)

12. Uridine 5'-monophosphate phosphohydrolase, EC 3.1.3.5
   H2O + UMP -> Phosphate + H+ + Uridine  (cytosol)
   Genes: peg.2000

13. 2'-Deoxycytidine 5'-monophosphate phosphohydrolase, EC 3.1.3.5
   H2O + dCMP -> Phosphate + H+ + Deoxycytidine  (cytosol)
   Genes: peg.2000

14. 5,10-Methylenetetrahydrofolate:dUMP C-methyltransferase, EC 2.1.1.45
   5-10-Methylenetetrahydrofolate + dUMP -> dTMP + Dihydrofolate  (cytosol)
   Genes: peg.5160

15. ATP:dTMP phosphotransferase, EC 2.7.4.9
   ATP + dTMP <-> ADP + dTDP  (cytosol)
   Genes: (peg.1484) or (peg.2576)

16. ATP:nucleoside-diphosphate phosphatransferase, EC 2.7.4.6
   ATP + dTDP <-> ADP + TTP  (cytosol)
   Genes: peg.886

17. Thymidylate 5'-phosphohydrolase, EC 3.1.3.5
   H2O + dTMP -> Phosphate + H+ + Thymidine  (cytosol)
   Genes: peg.2000

18. ATP:nucleoside-diphosphate phosphatransferase, EC 2.7.4.6
   ATP + dUDP <-> ADP + dUTP  (cytosol)
   Genes: peg.886

19. Cytosine aminohydrolase, EC 3.5.4.1
   H2O + H+ + Cytosine -> NH3 + Uracil  (cytosol)
   Genes: (peg.2634) or (peg.3565)

20. TRDR, EC 1.8.1.9
   NADPH + H+ + trdox <-> NADP + trdrd  (cytosol)
   Genes: (peg.4069) or (peg.814)

21. ATP:CMP phosphotransferase, EC 2.7.4.14, 2.7.4.25
   ATP + dCMP <-> ADP + dCDP  (cytosol)
   Genes: peg.1353

22. ATP:nucleoside-diphosphate phosphatransferase, EC 2.7.4.6
   ATP + dCDP <-> ADP + dCTP  (cytosol)
   Genes: peg.886

23. dCTP aminohydrolase, EC 3.5.4.13
   H2O + H+ + dCTP -> NH3 + dUTP  (cytosol)
   Genes: peg.4284

24. Cytidine-5'-monophosphate phosphohydrolase, EC 3.1.3.5
   H2O + CMP -> Phosphate + H+ + Cytidine  (cytosol)
   Genes: peg.2000